103817.8 (emmamglass/ProbioticsAndWomensHealth): Pentose and glucuronate interconversions
Organism: Janibacter terrae
5 reactions and 5 genes.
The model file names no subsystems; reactions are grouped by the subsystem or pathway that their identifiers have in BiGG, VMH, KEGG or MetaCyc, so a group may be only a fragment of its pathway.
Identifiers like jte:ASJ30_02560 are KEGG genes, often of other species, which seem to stand in for this genome's matching genes.

- 2-keto-3-deoxygluconate + NAD <=> 2,5-Diketo-3-deoxy-D-gluconate + NADH + H+ in the cytosol. 2-Dehydro-3-deoxy-D-gluconate:NAD+ 5-oxidoreductase (EC 1.1.1.125, 1.1.1.127), encoded by jte:ASJ30_02560.
- 2,5-Dioxopentanoate + H2O + NADP <=> NADPH + 2-Oxoglutarate + 2 H+ in the cytosol. 2,5-dioxopentanoate:NADP+ 5-oxidoreductase (EC 1.2.1.26, 1.2.1.3), encoded by sld:T261_0279.
- beta-D-Xylose + NADP <=> D-Xylonolactone + NADPH + H+ in the cytosol. D-xylose:NADP+ 1-oxidoreductase (EC 1.1.1.179), encoded by pta:HPL003_12505.
- UTP + Glucose-1-phosphate <=> PPi + UDP-glucose in the cytosol. GALU (EC 2.7.7.9), encoded by jte:ASJ30_02105.
- D-Altronate + NAD <=> D-Tagaturonate + NADH + H+ in the cytosol. D-Altronate:NAD+ 3-oxidoreductase (EC 1.1.1.58), encoded by sbu:SpiBuddy_3010.

Genes: jte:ASJ30_02560, sld:T261_0279, pta:HPL003_12505, jte:ASJ30_02105, sbu:SpiBuddy_3010